One subsystem of AGORA2 Escherichia coli 2731150, a genome-scale metabolic model of Escherichia coli 2731150, version 2.01: 18 reactions and 10 genes.

- L-alanyl-L-aspartate + H2O ⇌ L-alanine + L-aspartate in the cytosol. Hydrolysis of L-alanyl-L-aspartate (EC 3.4.11.23), encoded by (EC2731150_RS02745 or WP_001018194.1) or EC2731150_RS25950 or EC2731150_RS15595 or EC2731150_RS07290 or EC2731150_RS03115 or EC2731150_RS06750 or (EC2731150_RS16350 or WP_000133591.1) or (EC2731150_RS26470 or EC2731150_RS06750). MetaNetX MNXR63966.
- L-alanyl-L-glutamine + H2O ⇌ L-alanine + L-glutamine in the cytosol. Hydrolysis of L-alanyl-L-glutamine (EC 3.4.11.23), encoded by (EC2731150_RS02745 or WP_001018194.1) or EC2731150_RS25950 or EC2731150_RS15595 or EC2731150_RS07290 or EC2731150_RS03115 or EC2731150_RS06750 or (WP_000133591.1 or EC2731150_RS16350) or (EC2731150_RS06750 or EC2731150_RS26470). MetaNetX MNXR63967.
- L-alanyl-L-glutamate + H2O ⇌ L-alanine + L-glutamate in the cytosol. Hydrolysis of L-alanyl-L-glutamate (EC 3.4.11.23), encoded by (WP_001018194.1 or EC2731150_RS02745) or EC2731150_RS25950 or EC2731150_RS15595 or EC2731150_RS07290 or EC2731150_RS03115 or EC2731150_RS06750 or (WP_000133591.1 or EC2731150_RS16350) or (EC2731150_RS06750 or EC2731150_RS26470). MetaNetX MNXR46338.
- L-alanylglycine + H2O ⇌ L-alanine + Glycine in the cytosol. Hydrolysis of L-alanylglycine (EC 3.4.11.23), encoded by (WP_001018194.1 or EC2731150_RS02745) or EC2731150_RS25950 or EC2731150_RS15595 or EC2731150_RS07290 or EC2731150_RS03115 or EC2731150_RS06750 or (EC2731150_RS16350 or WP_000133591.1) or (EC2731150_RS06750 or EC2731150_RS26470). MetaNetX MNXR63968.
- L-alanyl-L-histidine + H2O ⇌ L-alanine + L-histidine in the cytosol. Hydrolysis of L-alanyl-L-histidine (EC 3.4.11.23), encoded by (WP_001018194.1 or EC2731150_RS02745) or EC2731150_RS25950 or EC2731150_RS15595 or EC2731150_RS07290 or EC2731150_RS03115 or EC2731150_RS06750 or (EC2731150_RS16350 or WP_000133591.1) or (EC2731150_RS06750 or EC2731150_RS26470). MetaNetX MNXR63969.
- L-alanyl-L-leucine + H2O ⇌ L-alanine + L-leucine in the cytosol. Hydrolysis of L-alanyl-L-leucine (EC 3.4.11.23), encoded by (WP_001018194.1 or EC2731150_RS02745) or EC2731150_RS25950 or EC2731150_RS15595 or EC2731150_RS07290 or EC2731150_RS03115 or EC2731150_RS06750 or (WP_000133591.1 or EC2731150_RS16350) or (EC2731150_RS06750 or EC2731150_RS26470). MetaNetX MNXR14387.
- L-alanyl-L-threonine + H2O ⇌ L-alanine + L-threonine in the cytosol. Hydrolysis of L-alanyl-L-threonine (EC 3.4.11.23), encoded by (WP_001018194.1 or EC2731150_RS02745) or EC2731150_RS25950 or EC2731150_RS15595 or EC2731150_RS07290 or EC2731150_RS03115 or EC2731150_RS06750 or (EC2731150_RS16350 or WP_000133591.1) or (EC2731150_RS06750 or EC2731150_RS26470). MetaNetX MNXR80879.
- H2O + L-methionyl-L-alanine ⇌ L-alanine + L-methionine in the cytosol. Hydrolysis of L-methionyl-L-alanine (EC 3.4.11.23), encoded by (WP_001018194.1 or EC2731150_RS02745) or EC2731150_RS25950 or EC2731150_RS15595 or EC2731150_RS07290 or EC2731150_RS03115 or EC2731150_RS06750 or (WP_000133591.1 or EC2731150_RS16350) or (EC2731150_RS06750 or EC2731150_RS26470). MetaNetX MNXR80876.
- Glycyl-L-methionine + H2O ⇌ Glycine + L-methionine in the cytosol. Hydrolysis of Glycyl-L-methionine (EC 3.4.11.23), encoded by (EC2731150_RS02745 or WP_001018194.1) or EC2731150_RS25950 or EC2731150_RS15595 or EC2731150_RS07290 or EC2731150_RS03115 or EC2731150_RS06750 or (WP_000133591.1 or EC2731150_RS16350) or (EC2731150_RS26470 or EC2731150_RS06750). MetaNetX MNXR63965.
- Glycyl-L-asparagine + H2O ⇌ L-asparagine + Glycine in the cytosol. Hydrolysis of Glycyl-L-asparagine (EC 3.4.11.23), encoded by (WP_001018194.1 or EC2731150_RS02745) or EC2731150_RS25950 or EC2731150_RS15595 or EC2731150_RS07290 or EC2731150_RS03115 or EC2731150_RS06750 or (WP_000133591.1 or EC2731150_RS16350) or (EC2731150_RS06750 or EC2731150_RS26470). MetaNetX MNXR63971.
- Glycyl-L-aspartate + H2O ⇌ L-aspartate + Glycine in the cytosol. Hydrolysis of Glycyl-L-aspartate (EC 3.4.11.23), encoded by (WP_001018194.1 or EC2731150_RS02745) or EC2731150_RS25950 or EC2731150_RS15595 or EC2731150_RS07290 or EC2731150_RS03115 or EC2731150_RS06750 or (EC2731150_RS16350 or WP_000133591.1) or (EC2731150_RS26470 or EC2731150_RS06750). MetaNetX MNXR63975.
- Glycyl-L-glutamine + H2O ⇌ L-glutamine + Glycine in the cytosol. Hydrolysis of Glycyl-L-glutamine (EC 3.4.11.23), encoded by (EC2731150_RS02745 or WP_001018194.1) or EC2731150_RS25950 or EC2731150_RS15595 or EC2731150_RS07290 or EC2731150_RS03115 or EC2731150_RS06750 or (EC2731150_RS16350 or WP_000133591.1) or (EC2731150_RS26470 or EC2731150_RS06750). MetaNetX MNXR63972.
- Glycyl-L-glutamate + H2O ⇌ L-glutamate + Glycine in the cytosol. Hydrolysis of Glycyl-L-glutamate (EC 3.4.11.23), encoded by (EC2731150_RS02745 or WP_001018194.1) or EC2731150_RS25950 or EC2731150_RS15595 or EC2731150_RS07290 or EC2731150_RS03115 or EC2731150_RS06750 or (EC2731150_RS16350 or WP_000133591.1) or (EC2731150_RS26470 or EC2731150_RS06750). MetaNetX MNXR63973.
- Glycylleucine + H2O ⇌ Glycine + L-leucine in the cytosol. Hydrolysis of Glycylleucine (EC 3.4.11.2), encoded by (WP_001018194.1 or EC2731150_RS02745) or EC2731150_RS25950 or EC2731150_RS15595 or EC2731150_RS07290 or EC2731150_RS03115 or EC2731150_RS06750 or (EC2731150_RS16350 or WP_000133591.1) or (EC2731150_RS06750 or EC2731150_RS26470). MetaNetX MNXR100349.
- Glycylphenylalanine + H2O ⇌ Glycine + L-phenylalanine in the cytosol. Hydrolysis of Glycylphenylalanine (EC 3.4.11.2), encoded by (WP_001018194.1 or EC2731150_RS02745) or EC2731150_RS25950 or EC2731150_RS15595 or EC2731150_RS07290 or EC2731150_RS03115 or EC2731150_RS06750 or (EC2731150_RS16350 or WP_000133591.1) or (EC2731150_RS26470 or EC2731150_RS06750). MetaNetX MNXR100357.
- Glycylproline + H2O ⇌ Glycine + L-proline in the cytosol. Hydrolysis of Prolylglycine (EC 3.4.13.18), encoded by (WP_001018194.1 or EC2731150_RS02745) or EC2731150_RS25950 or EC2731150_RS15595 or EC2731150_RS07290 or EC2731150_RS03115 or EC2731150_RS06750 or (WP_000133591.1 or EC2731150_RS16350) or (EC2731150_RS06750 or EC2731150_RS26470). MetaNetX MNXR100360.
- Glycyl-L-tyrosine + H2O ⇌ Glycine + L-tyrosine in the cytosol. Hydrolysis of Glycyl-L-tyrosine (EC 3.4.11.23), encoded by (WP_001018194.1 or EC2731150_RS02745) or EC2731150_RS25950 or EC2731150_RS15595 or EC2731150_RS07290 or EC2731150_RS03115 or EC2731150_RS06750 or (WP_000133591.1 or EC2731150_RS16350) or (EC2731150_RS26470 or EC2731150_RS06750). MetaNetX MNXR29607.
- Gly-Cys + H2O → L-cysteine + Glycine in the cytosol. Gly-Cys aminopeptidase, encoded by (EC2731150_RS02745 or WP_001018194.1) or EC2731150_RS25950 or EC2731150_RS15595 or EC2731150_RS07290 or EC2731150_RS03115 or EC2731150_RS06750 or (EC2731150_RS16350 or WP_000133591.1) or (EC2731150_RS26470 or EC2731150_RS06750). MetaNetX MNXR29604.

Genes: EC2731150_RS02745, WP_001018194.1, EC2731150_RS25950, EC2731150_RS15595, EC2731150_RS07290, EC2731150_RS03115, EC2731150_RS06750, EC2731150_RS16350, WP_000133591.1, EC2731150_RS26470

Subsystem: Peptide metabolism